# Biosynthesis of cofactors - Rhizobium rhododendri (part 2 of 2)
KEGG pathway rrho01240
Organism: Rhizobium rhododendri (Prokaryotes > Bacteria > Alphaproteobacteria > Rhizobium)
Derived from the reference map by orthology, which does not show that the pathway is active here.
Only part of this genome's gene assignments is listed here.

Pimeloyl-ACP biosynthesis, BioC-BioH pathway, malonyl-ACP => pimeloyl-ACP (module M00572, partly present):
Step 4: 3-Hydroxyglutaryl-[acp] methyl ester => Enoylglutaryl-[acp] methyl ester. 3-Hydroxyglutaryl-[acp] methyl ester <=> Enoylglutaryl-[acp] methyl ester + H2O (R10117, EC 4.2.1.59). Catalysed by 3-hydroxyacyl-[acyl-carrier-protein] dehydratase: fabZ (PR018_06085), PR018_08355.
Step 5: Enoylglutaryl-[acp] methyl ester => Glutaryl-[acp] methyl ester. Enoylglutaryl-[acp] methyl ester + NADPH + H+ <=> Glutaryl-[acp] methyl ester + NADP+ (R10118, EC 1.3.1.10). Catalysed by enoyl-[acyl-carrier protein] reductase I: fabI (PR018_02210), fabI (PR018_13300).
Step 6: Glutaryl-[acp] methyl ester => 3-Ketopimeloyl-[acp] methyl ester. Glutaryl-[acp] methyl ester + Malonyl-[acyl-carrier protein] <=> 3-Ketopimeloyl-[acp] methyl ester + CO2 + Acyl-carrier protein (R10119, EC 2.3.1.179, 2.3.1.41). Catalysed by 3-oxoacyl-[acyl-carrier-protein] synthase I: fabB; 3-oxoacyl-[acyl-carrier-protein] synthase II: fabF, PR018_08345, PR018_08350.
Step 7: 3-Ketopimeloyl-[acp] methyl ester => 3-Hydroxypimeloyl-[acp] methyl ester. 3-Ketopimeloyl-[acp] methyl ester + NADPH + H+ <=> 3-Hydroxypimeloyl-[acp] methyl ester + NADP+ (R10120, EC 1.1.1.100). Catalysed by 3-oxoacyl-[acyl-carrier protein] reductase: PR018_02670, PR018_03605, fabG, PR018_13620, PR018_14270, PR018_16605, PR018_19150, PR018_21890, PR018_23185.
Step 8: 3-Hydroxypimeloyl-[acp] methyl ester => Enoylpimeloyl-[acp] methyl ester. 3-Hydroxypimeloyl-[acp] methyl ester <=> Enoylpimeloyl-[acp] methyl ester + H2O (R10121, EC 4.2.1.59). Catalysed by 3-hydroxyacyl-[acyl-carrier-protein] dehydratase: fabZ, PR018_08355.
Step 9: Enoylpimeloyl-[acp] methyl ester => Pimeloyl-[acyl-carrier protein] methyl ester. Enoylpimeloyl-[acp] methyl ester + NADPH + H+ <=> Pimeloyl-[acyl-carrier protein] methyl ester + NADP+ (R10122, EC 1.3.1.10). Catalysed by enoyl-[acyl-carrier protein] reductase I: fabI.
Step 10: Pimeloyl-[acyl-carrier protein] methyl ester => Pimeloyl-[acyl-carrier protein]. Reaction R09725.

Tetrahydrofolate biosynthesis, mediated by ribA and trpF, GTP => THF (module M00840, partly present):
Step 1: GTP => 2,5-Diamino-6-(5-phospho-D-ribosylamino)pyrimidin-4(3H)-one. Reaction R00425 (ribB), as in step 1 of module M00125.
Step 2: 2,5-Diamino-6-(5-phospho-D-ribosylamino)pyrimidin-4(3H)-one => Dihydroneopterin phosphate. Reaction R11072.
Step 3: Dihydroneopterin phosphate => 7,8-Dihydroneopterin. Reaction R04621.
Step 4: 7,8-Dihydroneopterin => 6-(Hydroxymethyl)-7,8-dihydropterin. 7,8-Dihydroneopterin <=> Glycolaldehyde + 6-(Hydroxymethyl)-7,8-dihydropterin (R03504, EC 4.1.2.25). Catalysed by 7,8-dihydroneopterin aldolase/epimerase/oxygenase: folB (PR018_07510).
Step 5: 6-(Hydroxymethyl)-7,8-dihydropterin => 6-Hydroxymethyl-7,8-dihydropterin diphosphate. ATP + 6-(Hydroxymethyl)-7,8-dihydropterin <=> AMP + 6-Hydroxymethyl-7,8-dihydropterin diphosphate (R03503, EC 2.7.6.3). Catalysed by 2-amino-4-hydroxy-6-hydroxymethyldihydropteridine diphosphokinase: folK (PR018_07505).
Step 6: From the product of step 4: 6-(Hydroxymethyl)-7,8-dihydropterin => Dihydropteroate. 6-(Hydroxymethyl)-7,8-dihydropterin + 4-Aminobenzoate <=> Dihydropteroate + H2O (R03066, EC 2.5.1.15). Catalysed by dihydropteroate synthase: folP (PR018_07515).
Step 7: From the product of step 5: 6-Hydroxymethyl-7,8-dihydropterin diphosphate => Dihydropteroate. 6-Hydroxymethyl-7,8-dihydropterin diphosphate + 4-Aminobenzoate <=> Diphosphate + Dihydropteroate (R03067, EC 2.5.1.15). Catalysed by dihydropteroate synthase: folP.
Step 8: Dihydropteroate => Dihydrofolate. ATP + Dihydropteroate + L-Glutamate <=> ADP + Orthophosphate + Dihydrofolate (R02237, EC 6.3.2.12, 6.3.2.17). Catalysed by dihydrofolate synthase / folylpolyglutamate synthase: PR018_15735.
Step 9: Dihydrofolate <=> Tetrahydrofolate. Tetrahydrofolate + NAD+ <=> Dihydrofolate + NADH + H+ (R00936, EC 1.5.1.3). Catalysed by dihydrofolate reductase: PR018_08800. Alternatively: Tetrahydrofolate + NADP+ <=> Dihydrofolate + NADPH + H+ (R00939, EC 1.5.1.3). Catalysed by dihydrofolate reductase: PR018_08800.

De novo pyrimidine biosynthesis, glutamine (+ PRPP) => UMP (module M00051, partly present):
Step 1: L-Glutamine => Carbamoyl phosphate. 2 ATP + L-Glutamine + HCO3- + H2O <=> 2 ADP + Orthophosphate + L-Glutamate + Carbamoyl phosphate (R00575, EC 6.3.5.5). Catalysed by carbamoyl-phosphate synthase large subunit: carB (PR018_09700); carbamoyl-phosphate synthase small subunit: carA (PR018_09635).
Step 2: Carbamoyl phosphate => N-Carbamoyl-L-aspartate. Carbamoyl phosphate + L-Aspartate <=> Orthophosphate + N-Carbamoyl-L-aspartate (R01397, EC 2.1.3.2). Catalysed by aspartate carbamoyltransferase catalytic subunit: PR018_04990.
Step 3: N-Carbamoyl-L-aspartate => (S)-Dihydroorotate. (S)-Dihydroorotate + H2O <=> N-Carbamoyl-L-aspartate (R01993, EC 3.5.2.3). Catalysed by dihydroorotase: pyrC (PR018_00490), PR018_04985.
Step 4: (S)-Dihydroorotate => Orotate. (S)-Dihydroorotate + Quinone <=> Orotate + Hydroquinone (R01868, EC 1.3.5.2). Catalysed by dihydroorotate dehydrogenase: PR018_00705.
Step 5: Orotate + 5-Phospho-alpha-D-ribose 1-diphosphate => Orotidine 5'-phosphate. Orotidine 5'-phosphate + Diphosphate <=> Orotate + 5-Phospho-alpha-D-ribose 1-diphosphate (R01870, EC 2.4.2.10). Catalysed by orotate phosphoribosyltransferase: PR018_00475.
Step 6: Orotidine 5'-phosphate => UMP. Orotidine 5'-phosphate <=> UMP + CO2 (R00965, EC 4.1.1.23). Catalysed by orotidine-5'-phosphate decarboxylase: pyrF (PR018_17300).

Pyridoxal phosphate biosynthesis, erythrose-4P => pyridoxal-P (module M00124, partly present):
Step 1: D-Erythrose 4-phosphate <=> 4-Phospho-D-erythronate. Reaction R01825.
Step 2: 4-Phospho-D-erythronate <=> 2-Oxo-3-hydroxy-4-phosphobutanoate. Reaction R04210.
Step 3: 2-Oxo-3-hydroxy-4-phosphobutanoate <=> O-Phospho-4-hydroxy-L-threonine. O-Phospho-4-hydroxy-L-threonine + 2-Oxoglutarate <=> 2-Oxo-3-hydroxy-4-phosphobutanoate + L-Glutamate (R05085, EC 2.6.1.52). Catalysed by phosphoserine aminotransferase: PR018_23675.
Step 4: O-Phospho-4-hydroxy-L-threonine => 2-Amino-3-oxo-4-phosphonooxybutyrate. O-Phospho-4-hydroxy-L-threonine + NAD+ <=> 2-Amino-3-oxo-4-phosphonooxybutyrate + NADH + H+ (R05681, EC 1.1.1.262). Catalysed by 4-hydroxythreonine-4-phosphate dehydrogenase: pdxA (PR018_04115).
Step 5: 2-Amino-3-oxo-4-phosphonooxybutyrate => 3-Amino-2-oxopropyl phosphate. 2-Amino-3-oxo-4-phosphonooxybutyrate <=> 3-Amino-2-oxopropyl phosphate + CO2 (R07406, EC 1.1.1.262). Catalysed by 4-hydroxythreonine-4-phosphate dehydrogenase: pdxA.
Step 6: 3-Amino-2-oxopropyl phosphate => Pyridoxine phosphate. 3-Amino-2-oxopropyl phosphate + 1-Deoxy-D-xylulose 5-phosphate <=> Pyridoxine phosphate + Orthophosphate + 2 H2O (R05838, EC 2.6.99.2). Catalysed by pyridoxine 5-phosphate synthase: PR018_08735.
Step 7: Pyridoxine phosphate => Pyridoxal phosphate. Pyridoxine phosphate + Oxygen <=> Hydrogen peroxide + Pyridoxal phosphate (R00278, EC 1.4.3.5). Catalysed by pyridoxamine 5'-phosphate oxidase: pdxH (PR018_02240), PR018_20605.

Thiamine biosynthesis, prokaryotes, AIR (+ DXP/glycine) => TMP/TPP (module M00895, partly present):
Step 1: Sulfur-carrier protein => Adenylyl-[sulfur-carrier protein]. Reaction R07459.
Step 2: Adenylyl-[sulfur-carrier protein] => Thiocarboxy-[sulfur-carrier protein]. Reaction R07461.
Step 3: New starting compound: Glycine => Iminoglycine. Glycine + Oxygen <=> Iminoglycine + Hydrogen peroxide (R07463, EC 1.4.3.19). Catalysed by glycine oxidase: PR018_10430, thiO (PR018_27190).
Step 4: 1-Deoxy-D-xylulose 5-phosphate + Iminoglycine + Thiocarboxy-[sulfur-carrier protein] => 2-[(2R,5Z)-2-Carboxy-4-methylthiazol-5(2H)-ylidene]ethyl phosphate. 1-Deoxy-D-xylulose 5-phosphate + Iminoglycine + Thiocarboxy-[sulfur-carrier protein] <=> 2-[(2R,5Z)-2-Carboxy-4-methylthiazol-5(2H)-ylidene]ethyl phosphate + Sulfur-carrier protein + 2 H2O (R10247, EC 2.8.1.10). Catalysed by thiazole synthase: PR018_27200.
Step 5: 2-[(2R,5Z)-2-Carboxy-4-methylthiazol-5(2H)-ylidene]ethyl phosphate => 2-(2-Carboxy-4-methylthiazol-5-yl)ethyl phosphate. Reaction R09977.
Step 6: New starting compound: Aminoimidazole ribotide => 4-Amino-2-methyl-5-(phosphooxymethyl)pyrimidine. Aminoimidazole ribotide + S-Adenosyl-L-methionine <=> 4-Amino-2-methyl-5-(phosphooxymethyl)pyrimidine + 5'-Deoxyadenosine + L-Methionine + Formate + CO (R03472, EC 4.1.99.17). Catalysed by phosphomethylpyrimidine synthase: thiC (PR018_27185).
Step 7: 4-Amino-2-methyl-5-(phosphooxymethyl)pyrimidine => 4-Amino-5-hydroxymethyl-2-methylpyrimidine diphosphate. ATP + 4-Amino-2-methyl-5-(phosphooxymethyl)pyrimidine <=> ADP + 4-Amino-5-hydroxymethyl-2-methylpyrimidine diphosphate (R04509, EC 2.7.4.7). Catalysed by hydroxymethylpyrimidine/phosphomethylpyrimidine kinase: thiD (PR018_27210).
Step 8: 4-Amino-5-hydroxymethyl-2-methylpyrimidine diphosphate + 2-(2-Carboxy-4-methylthiazol-5-yl)ethyl phosphate => Thiamin monophosphate. 4-Amino-5-hydroxymethyl-2-methylpyrimidine diphosphate + 2-(2-Carboxy-4-methylthiazol-5-yl)ethyl phosphate <=> Thiamin monophosphate + Diphosphate + CO2 (R10712, EC 2.5.1.3). Catalysed by thiamine-phosphate pyrophosphorylase: PR018_11750, PR018_27205.
Step 9: Thiamin monophosphate => Thiamin diphosphate. Reaction R00617.

Pantothenate biosynthesis, valine/L-aspartate => pantothenate (module M00119, partly present):
Step 1: L-Valine <=> 3-Methyl-2-oxobutanoic acid. L-Valine + 2-Oxoglutarate <=> 3-Methyl-2-oxobutanoic acid + L-Glutamate (R01214, EC 2.6.1.42). Catalysed by branched-chain amino acid aminotransferase: PR018_02955, PR018_09545.
Step 2: 3-Methyl-2-oxobutanoic acid => 2-Dehydropantoate. 5,10-Methylenetetrahydrofolate + 3-Methyl-2-oxobutanoic acid + H2O <=> Tetrahydrofolate + 2-Dehydropantoate (R01226, EC 2.1.2.11). Catalysed by 3-methyl-2-oxobutanoate hydroxymethyltransferase: panB (PR018_08945).
Step 3: 2-Dehydropantoate => (R)-Pantoate. (R)-Pantoate + NADP+ <=> 2-Dehydropantoate + NADPH + H+ (R02472, EC 1.1.1.169). Catalysed by 2-dehydropantoate 2-reductase: PR018_05695, PR018_16610, PR018_19025, PR018_21530.
Step 4: New starting compound: L-Aspartate => beta-Alanine. Reaction R00489.
Step 5: (R)-Pantoate + beta-Alanine => Pantothenate. ATP + (R)-Pantoate + beta-Alanine <=> AMP + Diphosphate + Pantothenate (R02473, EC 6.3.2.1). Catalysed by pantoate--beta-alanine ligase: panC (PR018_08940).

Further reactions:
- Demethylmenaquinol => Menaquinol. Demethylmenaquinol + S-Adenosyl-L-methionine <=> Menaquinol + S-Adenosyl-L-homocysteine (R09736, EC 2.1.1.163). Catalysed by demethylmenaquinone methyltransferase / 2-methoxy-6-polyprenyl-1,4-benzoquinol methylase: ubiE (PR018_17855).
- 4-Hydroxybenzoate + all-trans-Polyprenyl diphosphate => 4-Hydroxy-3-polyprenylbenzoate. all-trans-Polyprenyl diphosphate + 4-Hydroxybenzoate <=> 4-Hydroxy-3-polyprenylbenzoate + Diphosphate (R05000, EC 2.5.1.39). Catalysed by 4-hydroxybenzoate polyprenyltransferase: ubiA (PR018_02035).
- 2-Polyprenyl-6-hydroxyphenol => 2-Polyprenyl-6-methoxyphenol. 2-Polyprenyl-6-hydroxyphenol + S-Adenosyl-L-methionine <=> 2-Polyprenyl-6-methoxyphenol + S-Adenosyl-L-homocysteine (R08769, EC 2.1.1.222). Catalysed by 2-polyprenyl-6-hydroxyphenyl methylase / 3-demethylubiquinone-9 3-methyltransferase: ubiG (PR018_13725).
- 2-Methoxy-6-all-trans-polyprenyl-1,4-benzoquinol => 5-Methoxy-2-methyl-3-(all-trans-polyprenyl)benzene-1,4-diol. S-Adenosyl-L-methionine + 2-Methoxy-6-all-trans-polyprenyl-1,4-benzoquinol <=> S-Adenosyl-L-homocysteine + 5-Methoxy-2-methyl-3-(all-trans-polyprenyl)benzene-1,4-diol (R09737, EC 2.1.1.201). Catalysed by demethylmenaquinone methyltransferase / 2-methoxy-6-polyprenyl-1,4-benzoquinol methylase: ubiE.
- 3-Demethylubiquinol => Ubiquinol. S-Adenosyl-L-methionine + 3-Demethylubiquinol <=> S-Adenosyl-L-homocysteine + Ubiquinol (R12657, EC 2.1.1.64). Catalysed by 2-polyprenyl-6-hydroxyphenyl methylase / 3-demethylubiquinone-9 3-methyltransferase: ubiG.
- Coproporphyrin III => Fe-coproporphyrin III. Fe-coproporphyrin III + 2 H+ <=> Coproporphyrin III + Fe2+ (R11329, EC 4.99.1.9). Catalysed by protoporphyrin/coproporphyrin ferrochelatase: hemH.
- L-Tryptophan => L-Formylkynurenine. L-Tryptophan + Oxygen <=> L-Formylkynurenine (R00678, EC 1.13.11.11). Catalysed by tryptophan 2,3-dioxygenase: PR018_28200.
- Nicotinate D-ribonucleotide => Deamino-NAD+. ATP + Nicotinate D-ribonucleotide <=> Diphosphate + Deamino-NAD+ (R03005, EC 2.7.7.18). Catalysed by nicotinate-nucleotide adenylyltransferase: PR018_15395.
- Deamino-NAD+ => NAD+. ATP + Deamino-NAD+ + L-Glutamine + H2O <=> AMP + Diphosphate + NAD+ + L-Glutamate (R00257, EC 6.3.5.1). Catalysed by NAD+ synthase (glutamine-hydrolysing): PR018_14750.
- Glycine => 5-Aminolevulinate. Succinyl-CoA + Glycine <=> 5-Aminolevulinate + CoA + CO2 (R00830, EC 2.3.1.37). Catalysed by 5-aminolevulinate synthase: hemA (PR018_14215).
- Sirohydrochlorin => Siroheme. Siroheme + 2 H+ <=> Fe2+ + Sirohydrochlorin (R02864, EC 4.99.1.4). Catalysed by uroporphyrin-III C-methyltransferase / precorrin-2 dehydrogenase / sirohydrochlorin ferrochelatase: cysG.
- D-Glucose 1-phosphate => UDP-glucose. UTP + D-Glucose 1-phosphate <=> Diphosphate + UDP-glucose (R00289, EC 2.7.7.9). Catalysed by UTP--glucose-1-phosphate uridylyltransferase: galU (PR018_11965), galU (PR018_23240).
- UDP-glucose => UDP-glucuronate. UDP-glucose + H2O + 2 NAD+ <=> UDP-glucuronate + 2 NADH + 2 H+ (R00286, EC 1.1.1.22). Catalysed by UDPglucose 6-dehydrogenase: PR018_12665.
- L-Gulonate => L-Gulono-1,4-lactone. L-Gulono-1,4-lactone + H2O <=> L-Gulonate (R02933, EC 3.1.1.17). Catalysed by gluconolactonase: PR018_00910, PR018_18860, PR018_24630.
- Thiamine => Thiamin diphosphate. ATP + Thiamine <=> AMP + Thiamin diphosphate (R00619, EC 2.7.6.2). Catalysed by thiamine pyrophosphokinase: PR018_14940.
- 3-Sulfopyruvate => Sulfoacetaldehyde. 3-Sulfopyruvate <=> Sulfoacetaldehyde + CO2 (R05774, EC 4.1.1.79). Catalysed by sulfopyruvate decarboxylase subunit alpha: PR018_24575.
- 3-Aminopropanal => beta-Alanine. 3-Aminopropanal + NAD+ + H2O <=> beta-Alanine + NADH + H+ (R00904, EC 1.2.1.3). Catalysed by aldehyde dehydrogenase (NAD+): PR018_23785, PR018_24540.
- Chorismate => 4-Amino-4-deoxychorismate. Chorismate + L-Glutamine <=> 4-Amino-4-deoxychorismate + L-Glutamate (R01716, EC 2.6.1.85). Catalysed by para-aminobenzoate synthetase component I: PR018_11865.
- 4-Amino-4-deoxychorismate => 4-Aminobenzoate. 4-Amino-4-deoxychorismate <=> 4-Aminobenzoate + Pyruvate (R05553, EC 4.1.3.38). Catalysed by 4-amino-4-deoxychorismate lyase: PR018_11860.
- Phylloquinone => Phylloquinol. Phylloquinone + NADH + H+ <=> Phylloquinol + NAD+ (R03816, EC 1.6.5.2). Catalysed by NAD(P)H dehydrogenase (quinone): wrbA (PR018_05755); NAD(P)H dehydrogenase (quinone): PR018_08730.
- Heme => Heme O. Heme + H2O + trans,trans-Farnesyl diphosphate <=> Heme O + Diphosphate (R07411, EC 2.5.1.141). Catalysed by heme o synthase: PR018_02285.
- Heme O => Heme A. Heme O + H2O + 2 Acceptor <=> Heme A + 2 Reduced acceptor (R07412, EC 1.17.99.9). Catalysed by heme a synthase: PR018_04595.
- GTP => 7,8-Dihydroneopterin 3'-triphosphate. GTP + H2O <=> 7,8-Dihydroneopterin 3'-triphosphate + Formate (R00424, EC 3.5.4.16). Catalysed by GTP cyclohydrolase IA: folE (PR018_06775), folE (PR018_27690).
- 7,8-Dihydroneopterin 3'-triphosphate => 6-Pyruvoyltetrahydropterin. 7,8-Dihydroneopterin 3'-triphosphate <=> 6-Pyruvoyltetrahydropterin + Triphosphate (R04286, EC 4.2.3.12). Catalysed by 6-pyruvoyltetrahydropterin/6-carboxytetrahydropterin synthase: queD (PR018_11935).
- 4-Methyl-5-(2-phosphooxyethyl)thiazole + 4-Amino-5-hydroxymethyl-2-methylpyrimidine diphosphate => Thiamin monophosphate. 4-Amino-5-hydroxymethyl-2-methylpyrimidine diphosphate + 4-Methyl-5-(2-phosphooxyethyl)thiazole <=> Diphosphate + Thiamin monophosphate (R03223, EC 2.5.1.3). Catalysed by thiamine-phosphate pyrophosphorylase: PR018_11750, PR018_27205.
- Menaquinone => Menaquinol. Menaquinone + H+ + NADH <=> Menaquinol + NAD+ (R02964, EC 1.6.5.2). Catalysed by NAD(P)H dehydrogenase (quinone): wrbA; NAD(P)H dehydrogenase (quinone): PR018_08730.
- NAD+ => NADP+. ATP + NAD+ <=> ADP + NADP+ (R00104, EC 2.7.1.23). Catalysed by NAD+ kinase: PR018_05210.
- Dihydrofolate <=> Folate. Dihydrofolate + NAD+ <=> Folate + NADH + H+ (R02235, EC 1.5.1.3). Catalysed by dihydrofolate reductase: PR018_08800.
- Folate => Tetrahydrofolate. Tetrahydrofolate + 2 NAD+ <=> Folate + 2 NADH + 2 H+ (R00937, EC 1.5.1.3). Catalysed by dihydrofolate reductase: PR018_08800.
- Tetrahydrofolate <=> THF-L-glutamate. ATP + Tetrahydrofolate + L-Glutamate <=> ADP + Orthophosphate + THF-L-glutamate (R00942, EC 6.3.2.17). Catalysed by dihydrofolate synthase / folylpolyglutamate synthase: PR018_15735.
- Folate => Tetrahydrofolate. Tetrahydrofolate + 2 NADP+ <=> Folate + 2 NADPH + 2 H+ (R00940, EC 1.5.1.3). Catalysed by dihydrofolate reductase: PR018_08800.
- Dihydrofolate <=> Folate. Dihydrofolate + NADP+ <=> Folate + NADPH + H+ (R02236, EC 1.5.1.3). Catalysed by dihydrofolate reductase: PR018_08800.
- UDP-glucuronate <=> UDP-D-galacturonate (R01385, EC 5.1.3.6). Catalysed by UDP-glucuronate 4-epimerase: PR018_11055.
- 4-Amino-5-hydroxymethyl-2-methylpyrimidine => 4-Amino-2-methyl-5-(phosphooxymethyl)pyrimidine. ATP + 4-Amino-5-hydroxymethyl-2-methylpyrimidine <=> ADP + 4-Amino-2-methyl-5-(phosphooxymethyl)pyrimidine (R03471, EC 2.7.1.49). Catalysed by hydroxymethylpyrimidine/phosphomethylpyrimidine kinase: thiD.
- Enzyme N6-(dihydrolipoyl)lysine <=> Enzyme N6-(lipoyl)lysine. Enzyme N6-(dihydrolipoyl)lysine + NAD+ <=> Enzyme N6-(lipoyl)lysine + NADH + H+ (R07618, EC 1.8.1.4). Catalysed by dihydrolipoyl dehydrogenase: lpdA (PR018_06160), lpdA (PR018_14325).
- Pyridoxal <=> Pyridoxal phosphate. ATP + Pyridoxal <=> ADP + Pyridoxal phosphate (R00174, EC 2.7.1.35). Catalysed by pyridoxine kinase: pdxY (PR018_15485).
- L-Methionine => S-Adenosyl-L-methionine. Orthophosphate + Diphosphate + S-Adenosyl-L-methionine <=> ATP + L-Methionine + H2O (R00177, EC 2.5.1.6). Catalysed by S-adenosylmethionine synthetase: metK (PR018_00240).
- Nicotinamide => Nicotinate. Nicotinamide + H2O <=> Nicotinate + Ammonia (R01268, EC 3.5.1.19). Catalysed by nicotinamidase/pyrazinamidase: pncA (PR018_08925).
- Nicotinate => Nicotinate D-ribonucleotide. Nicotinate D-ribonucleotide + Diphosphate + ADP + Orthophosphate <=> Nicotinate + 5-Phospho-alpha-D-ribose 1-diphosphate + ATP + H2O + H+ (R01724, EC 6.3.4.21). Catalysed by nicotinate phosphoribosyltransferase: pncB (PR018_16545).
- Cob(I)alamin => Cobamide coenzyme. ATP + Cob(I)alamin <=> Triphosphate + Cobamide coenzyme (R01492, EC 2.5.1.17). Catalysed by cob(I)alamin adenosyltransferase: PR018_13905; cob(I)alamin adenosyltransferase: cobO.
- Pyridoxine <=> Pyridoxine phosphate. ATP + Pyridoxine <=> ADP + Pyridoxine phosphate (R01909, EC 2.7.1.35). Catalysed by pyridoxine kinase: pdxY.
- L-Cysteine => [Enzyme]-S-sulfanylcysteine. [Enzyme]-cysteine + L-Cysteine <=> [Enzyme]-S-sulfanylcysteine + L-Alanine (R07460, EC 2.8.1.7). Catalysed by cysteine desulfurase: PR018_07200.
- Reduced FMN => Dimethylbenzimidazole. Reduced FMN + Oxygen <=> Dimethylbenzimidazole + D-Erythrose 4-phosphate + H2O (R09083, EC 1.13.11.79). Catalysed by 5,6-dimethylbenzimidazole synthase: bluB (PR018_07650).
- 7,8-Dihydrobiopterin => Tetrahydrobiopterin. Tetrahydrobiopterin + NADP+ <=> 7,8-Dihydrobiopterin + NADPH + H+ (R11765, EC 1.5.1.3). Catalysed by dihydrofolate reductase: PR018_08800.
- THF-polyglutamate <=> THF-polyglutamate. ATP + THF-polyglutamate(n) + L-Glutamate <=> ADP + Orthophosphate + THF-polyglutamate(n+1) (R04241, EC 6.3.2.17). Catalysed by dihydrofolate synthase / folylpolyglutamate synthase: PR018_15735.

Modules complete in this genome:
- Adenine ribonucleotide biosynthesis, IMP => ADP,ATP (M00049)
- Pyrimidine ribonucleotide biosynthesis, UMP => UDP/UTP,CDP/CTP (M00052)
- C1-unit interconversion, prokaryotes (M00140)
- Glutathione biosynthesis, glutamate => glutathione (M00118)
- Coenzyme A biosynthesis, pantothenate => CoA (M00120)
- Lipoic acid biosynthesis, plants and bacteria, octanoyl-ACP => dihydrolipoyl-E2/H (M00881)
- Molybdenum cofactor biosynthesis, GTP => molybdenum cofactor (M00880)
- Cobalamin biosynthesis, aerobic, uroporphyrinogen III => precorrin 2 => cobyrinate a,c-diamide (M00925)
